glycolysis in Arabidopsis thaliana
Subsystem of Arnold2014_WT_Cntl_Loopless_Rmin (HAHerrmann/FluxSamplingCol0Fum2), a genome-scale metabolic model of Arabidopsis thaliana. It holds 8 reactions and 28 genes.

1. GAP dehydrogenase, EC 1.2.1.9
   H2O, water + NADP+ + Glyceraldehyde 3-phosphate -> NADPH + 3-Phosphoglycerate + H+, proton  (cytosol)
   Genes: ALDH11A3 Closed in the default model.

2. Pyr kinase, EC 2.7.1.40
   Phosphoenolpyruvate + H+, proton + ADP -> ATP + Pyruvate  (cytosol)
   Genes: 4*(AT3G04050 or AT5G08570 or AT3G25960 or AT2G36580 or AT3G55650 or AT3G55810 or AT5G63680 or AT3G52990) Closed in the default model.

3. 6-Phosphofructokinase, EC 2.7.1.11
   ATP + Fructose 6-phosphate -> Fructose 1,6-bisphosphate + H+, proton + ADP  (cytosol)
   Genes: PFK1 or PFK2 or PFK3 or PFK6 or PFK7 Closed in the default model.

4. 6-Phosphofructokinase, EC 2.7.1.11
   Fructose 6-phosphate + ATP -> H+, proton + Fructose 1,6-bisphosphate + ADP  (chloroplast)
   Genes: PFK4 or PFK5 Closed in the default model.

5. Pyr kinase, EC 2.7.1.40
   Phosphoenolpyruvate + H+, proton + ADP -> ATP + Pyruvate  (chloroplast)
   Genes: 4*(PKP-ALPHA) and 4*(PKP-BETA1 or PKp3) Closed in the default model.

6. GAP dehydrogenase, EC 1.2.1.12
   NAD+ + Glyceraldehyde 3-phosphate + Orthophosphate -> 3-Phospho-D-glyceroyl phosphate + NADH + H+, proton  (chloroplast)
   Genes: 4*(GAPCP-1 or GAPCP-2) Closed in the default model.

7. PGA mutase, EC 5.4.2.1
   3-Phosphoglycerate <-> 2-Phosphoglycerate  (chloroplast)
   Genes: AT1G22170 or PGM or iPGAM1

8. Enolase, EC 4.2.1.11
   2-Phosphoglycerate <-> Phosphoenolpyruvate + H2O, water  (chloroplast)
   Genes: 2*(ENO1 or LOS2)

Genes: ALDH11A3, PFK1, PFK2, PFK3, PFK6, PFK7, PFK4, PFK5, 4*, GAPCP-1, GAPCP-2, AT1G22170, PGM, iPGAM1, 2*, ENO1, LOS2, AT3G04050, AT5G08570, AT3G25960, AT2G36580, AT3G55650, AT3G55810, AT5G63680, AT3G52990, PKP-ALPHA, PKP-BETA1, PKp3